# Galactose metabolism - Salmonella enterica subsp. enterica serovar Paratyphi A AKU12601
KEGG pathway sek00052
Organism: Salmonella enterica subsp. enterica serovar Paratyphi A AKU12601 (Prokaryotes > Bacteria > Enterobacteria > Salmonella)
The steps and any description are KEGG's general ones. This genome's genes are matched to them by orthology.
Class: Metabolism > Carbohydrate metabolism

Galactose degradation, Leloir pathway, galactose => alpha-D-glucose-1P (module M00632, complete in this genome)
Step 1: D-Galactose <=> alpha-D-Galactose (R10619, EC 5.1.3.3). Catalysed by aldose 1-epimerase: SSPA1846, SSPA3591.
Step 2: alpha-D-Galactose => alpha-D-Galactose 1-phosphate. ATP + alpha-D-Galactose <=> ADP + alpha-D-Galactose 1-phosphate (R01092, EC 2.7.1.6). Catalysed by galactokinase: SSPA1845.
Step 3: alpha-D-Galactose 1-phosphate + UDP-glucose <=> UDP-alpha-D-galactose + D-Glucose 1-phosphate. UDP-glucose + alpha-D-Galactose 1-phosphate <=> D-Glucose 1-phosphate + UDP-alpha-D-galactose (R00955, EC 2.7.7.12). Catalysed by UDPglucose--hexose-1-phosphate uridylyltransferase: SSPA1844.
Step 4: UDP-alpha-D-galactose <=> UDP-glucose. UDP-glucose <=> UDP-alpha-D-galactose (R00291, EC 5.1.3.2). Catalysed by UDP-glucose 4-epimerase: SSPA1843.

Further reactions
* UDP-alpha-D-galactose <=> UDP-alpha-D-galactofuranose (R00505, EC 5.4.99.9). Catalysed by UDP-galactopyranose mutase: SSPA1884.
* D-Galactonate => 2-Dehydro-3-deoxy-D-galactonate. D-Galactonate <=> 2-Dehydro-3-deoxy-D-galactonate + H2O (R03033, EC 4.2.1.6). Catalysed by galactonate dehydratase: dgoA (SSPA3433a).
* 2-Dehydro-3-deoxy-6-phospho-D-galactonate => D-Glyceraldehyde 3-phosphate. 2-Dehydro-3-deoxy-6-phospho-D-galactonate <=> Pyruvate + D-Glyceraldehyde 3-phosphate (R01064, EC 4.1.2.21). Catalysed by 2-dehydro-3-deoxyphosphogalactonate aldolase: SSPA3433b.
* D-Tagatose <=> D-Tagatose 6-phosphate. ATP + D-Tagatose <=> ADP + D-Tagatose 6-phosphate (R02927, EC 2.7.1.101). Catalysed by tagatose kinase: SSPA2912.
* D-Tagatose 6-phosphate <=> D-Tagatose 1,6-bisphosphate. D-Tagatose 6-phosphate + ATP <=> D-Tagatose 1,6-bisphosphate + ADP (R03236, EC 2.7.1.11). Catalysed by 6-phosphofructokinase 1: SSPA3633; 6-phosphofructokinase 2: SSPA1409.
* D-Tagatose 1,6-bisphosphate <=> Glycerone phosphate + D-Glyceraldehyde 3-phosphate (R01069, EC 4.1.2.40). Catalysed by tagatose 1,6-diphosphate aldolase GatY/KbaY: SSPA2914; D-tagatose-1,6-bisphosphate aldolase subunit GatZ/KbaZ: SSPA2918.
* D-Tagatose 6-phosphate <=> D-Tagatose 1,6-bisphosphate. CTP + D-Tagatose 6-phosphate <=> CDP + D-Tagatose 1,6-bisphosphate (R03237, EC 2.7.1.11). Catalysed by 6-phosphofructokinase 1: SSPA3633; 6-phosphofructokinase 2: SSPA1409.
* D-Tagatose 6-phosphate <=> D-Tagatose 1,6-bisphosphate. UTP + D-Tagatose 6-phosphate <=> UDP + D-Tagatose 1,6-bisphosphate (R03238, EC 2.7.1.11). Catalysed by 6-phosphofructokinase 1: SSPA3633; 6-phosphofructokinase 2: SSPA1409.
* D-Tagatose 6-phosphate <=> D-Tagatose 1,6-bisphosphate. ITP + D-Tagatose 6-phosphate <=> IDP + D-Tagatose 1,6-bisphosphate (R03239, EC 2.7.1.11). Catalysed by 6-phosphofructokinase 1: SSPA3633; 6-phosphofructokinase 2: SSPA1409.
* Galactitol => Galactitol 1-phosphate. Galactitol + Protein N(pi)-phospho-L-histidine <=> Galactitol 1-phosphate + Protein histidine (R05570, EC 2.7.1.200). Catalysed by galactitol PTS system EIIA component: SSPA1162, SSPA2919, SSPA3395; galactitol PTS system EIIB component: SSPA1165, SSPA2920, SSPA3394; galactitol PTS system EIIC component: SSPA1164, SSPA2921, SSPA3393.
* Galactitol 1-phosphate => D-Tagatose 6-phosphate. Galactitol 1-phosphate + NAD+ <=> D-Tagatose 6-phosphate + NADH + H+ (R05571, EC 1.1.1.251). Catalysed by galactitol-1-phosphate 5-dehydrogenase: SSPA2922.
* D-Galactose <=> D-Tagatose (R13545, EC 5.3.1.4). Catalysed by L-arabinose isomerase: SSPA0100.
* alpha-D-Glucose <=> alpha-D-Glucose 6-phosphate. ATP + alpha-D-Glucose <=> ADP + alpha-D-Glucose 6-phosphate (R01786, EC 2.7.1.2). Catalysed by glucokinase: SSPA0424.
* alpha-D-Galactosyl-(1->3)-1D-myo-inositol <=> D-Galactose + myo-Inositol. alpha-D-Galactosyl-(1->3)-1D-myo-inositol + H2O <=> myo-Inositol + D-Galactose (R01194, EC 3.2.1.22). Catalysed by alpha-galactosidase: SSPA3823.
* Raffinose => Sucrose. Raffinose + H2O <=> D-Galactose + Sucrose (R01103, EC 3.2.1.22). Catalysed by alpha-galactosidase: SSPA3823.
* Sucrose => D-Glucose + D-Fructose. Sucrose + H2O <=> D-Fructose + D-Glucose (R00801, EC 3.2.1.20). Catalysed by alpha-glucosidase: SSPA2165.
* Melibiose => D-Galactose + D-Glucose. Melibiose + H2O <=> D-Galactose + D-Glucose (R01101, EC 3.2.1.22). Catalysed by alpha-galactosidase: SSPA3823.
* Stachyose => D-Galactose + Raffinose. Stachyose + H2O <=> Raffinose + D-Galactose (R03634, EC 3.2.1.22). Catalysed by alpha-galactosidase: SSPA3823.
* D-Gal alpha 1->6D-Gal alpha 1->6D-Glucose => Melibiose + D-Galactose. D-Gal alpha 1->6D-Gal alpha 1->6D-Glucose + H2O <=> D-Galactose + Melibiose (R05549, EC 3.2.1.22). Catalysed by alpha-galactosidase: SSPA3823.
* D-Glucose 1-phosphate <=> UDP-glucose. UTP + D-Glucose 1-phosphate <=> Diphosphate + UDP-glucose (R00289, EC 2.7.7.9). Catalysed by UTP--glucose-1-phosphate uridylyltransferase: SSPA1045.
* D-Glucose 1-phosphate <=> alpha-D-Glucose 6-phosphate (R00959, EC 5.4.2.2). Catalysed by phosphoglucomutase: SSPA1904.
* 3-beta-D-Galactosyl-sn-glycerol <=> Glycerol + D-Galactose. 3-beta-D-Galactosyl-sn-glycerol + H2O <=> D-Galactose + Glycerol (R01104, EC 3.2.1.22). Catalysed by alpha-galactosidase: SSPA3823.
* Epimelibiose <=> D-Mannose + D-Galactose. Epimelibiose + H2O <=> D-Mannose + D-Galactose (R01329, EC 3.2.1.22). Catalysed by alpha-galactosidase: SSPA3823.
* Melibiitol <=> D-Sorbitol + D-Galactose. Melibiitol + H2O <=> D-Sorbitol + D-Galactose (R02926, EC 3.2.1.22). Catalysed by alpha-galactosidase: SSPA3823.

Compounds on the reference map, across all species
UDP-glucose; D-Glucose; UDP-alpha-D-galactose; D-Fructose 6-phosphate; Sucrose; D-Fructose; D-Glucose 1-phosphate; Glycerone phosphate; Glycerol; D-Glyceraldehyde 3-phosphate; D-Galactose; myo-Inositol; D-Mannose; Lactose; alpha-D-Glucose; alpha-D-Galactose 1-phosphate; Raffinose; D-Glyceraldehyde; alpha-D-Glucose 6-phosphate; D-Sorbitol; D-Tagatose; D-Galactonate; alpha-D-Galactose; D-Tagatose 6-phosphate; D-Galactose 6-phosphate; N-Acetyl-D-galactosamine; 2-Dehydro-3-deoxy-D-galactonate; alpha-D-Galactosyl-(1->3)-1D-myo-inositol; 2-Dehydro-3-deoxy-6-phospho-D-galactonate; Stachyose; Galactitol; D-Galactosamine; D-Galactono-1,5-lactone; D-Galactono-1,4-lactone; UDP-alpha-D-galactofuranose; D-Tagatose 1,6-bisphosphate; Lactose 6'-phosphate; Melibiitol; Epimelibiose; 3-beta-D-Galactosyl-sn-glycerol; Melibiose; D-Gal alpha 1->6D-Gal alpha 1->6D-Glucose; Galactan; Galactitol 1-phosphate; N-Acetyl-D-galactosamine 6-phosphate; D-Galactosamine 6-phosphate

Modules complete in this genome
* Galactose degradation, Leloir pathway, galactose => alpha-D-glucose-1P (M00632)
* UDP-Gal biosynthesis, Gal => UDP-Gal (M00554)
* UDP-Galf biosynthesis, UDP-Glc => UDP-Galf (M01004)

Related pathways
* Glycolysis / Gluconeogenesis; Pentose phosphate pathway; Pentose and glucuronate interconversions; Fructose and mannose metabolism; Amino sugar and nucleotide sugar metabolism
